AGORA 1.03 Eubacterium rectale M104/1: Pyrimidine catabolism
Organism: Eubacterium rectale M104/1
6 reactions and 6 genes.

reaction | equation | compartment | EC | gene rule | PMID
Cytidine Deaminase | Cytidine + H2O + H+ → Ammonium + Uridine | cytosol | 3.5.4.5 | 657317.3.peg.1132 | -
Pyrimidine-Nucleoside Phosphorylase (Uracil) | phosphate + Uridine ⇌ alpha-D-Ribose 1-phosphate + uracil | cytosol | 2.4.2.2, 2.4.2.3 | 657317.3.peg.1130 | -
DCMP Deaminase | dCMP + H2O + H+ ⇌ dUMP + Ammonium | cytosol | 3.5.4.12 | 657317.3.peg.943 | -
Deoxycytidine Deaminase | Deoxycytidine + H2O + H+ → Deoxyuridine + Ammonium | cytosol | 3.5.4.5 | 657317.3.peg.1132 | -
DUTP Diphosphatase | dUTP + H2O → dUMP + H+ + Diphosphate | cytosol | 3.6.1.-, 3.6.1.23, 3.6.1.9 | 657317.3.peg.311 or 657317.3.peg.830 | -
P1,P4-Bis(5-nucleosyl)-tetraphosphate nucleotidohydrolase | H2O + P1,P4-Bis(5-uridyl) tetraphosphate; UppppU ⇌ 2 H+ + UMP + UTP | cytosol | - | 657317.3.peg.2940 | -